Cardiolipin Biosynthesis CL(14:1(11Z)/15:1(9Z)/15:1(11Z)/22:1(11Z)) (SMP0009032, PW009890)

Organism: Saccharomyces cerevisiae
Category: Metabolic

Reactions and transport:
1. Hydrogen Ion + Glycerone phosphate + NADPH => NADP + Glycerol 3-phosphate
2. (2E)-Hexadecenoyl-CoA + Glycerol 3-phosphate => Coenzyme A + 1-palmitoylglycerol 3-phosphate; enzyme: Glycerol-3-phosphate O-acyltransferase (GPT2, SCT1)
3. Palmityl-CoA + 1-palmitoylglycerol 3-phosphate => Coenzyme A + PA(14:1(11Z)/15:1(9Z)); enzyme: oleoyl-CoA: lysophosphatidate acyltransferase (LOA1, ALE1, TGL4, SLC1, TGL5)
4. Transport: PA(14:1(11Z)/15:1(9Z)) [Mitochondrial Outer Membrane] => PA(14:1(11Z)/15:1(9Z)) [Inner Membrane]; transporter: Ups1/Mdm35p heterodimer (UPS1, MDM35)
5. Transport: PA(14:1(11Z)/15:1(9Z)) [Endoplasmic Reticulum] => PA(14:1(11Z)/15:1(9Z)) [Mitochondrial Outer Membrane]; transporter: ERMES COMPLEX (MMM1, MDM12, MDM10, MDM34)
6. PA(14:1(11Z)/15:1(9Z)) + Cytidine triphosphate + Hydrogen Ion => CDP-DG(14:1(11Z)/15:1(9Z)) + Pyrophosphate; enzyme: Phosphatidate cytidylyltransferase (CDS1, TAM41); EC 2.7.7.41
7. CDP-DG(14:1(11Z)/15:1(9Z)) + Glycerol 3-phosphate => Cytidine monophosphate + PGP(16:0/16:0) + Hydrogen Ion; enzyme: CDP-diacylglycerol--glycerol-3-phosphate 3-phosphatidyltransferase (PGS1); EC 2.7.8.5
8. Water + PGP(16:0/16:0) => PG(16:0/16:0) + Phosphate; enzyme: Phosphatidylglycerophosphatase GEP4, mitochondrial (GEP4); EC 3.1.3.27
9. PG(16:0/16:0) + CDP-DG(16:0/16:0) => Cytidine monophosphate + Hydrogen Ion + CL(14:1(11Z)/15:1(9Z)/15:1(11Z)/22:1(11Z)); enzyme: Cardiolipin synthase (CMP-forming) (CRD1); EC 2.7.8.41
10. CL(14:1(11Z)/15:1(9Z)/15:1(11Z)/22:1(11Z)) => CL(14:1(11Z)/15:1(9Z)/15:1(11Z)/22:1(11Z)) (the change is not specified)
11. CL(14:1(11Z)/15:1(9Z)/15:1(11Z)/22:1(11Z)) => 1-MLCL(0:0/16:0/16:0/16:0); enzyme: lipase Cldp1 (CENPK1137D_3078)
12. 1-MLCL(0:0/16:0/16:0/16:0) => 2-MLCL(16:0/16:0/16:0/0:0)
13. 2-MLCL(16:0/16:0/16:0/0:0) => 2-MLCL(16:0/16:0/16:0/0:0) (the change is not specified)
14. 2-MLCL(16:0/16:0/16:0/0:0) => CL(14:1(11Z)/15:1(9Z)/15:1(11Z)/22:1(11Z)); enzyme: transacylase Taz1p (CENPK1137D_1833)

Proteins:
Glycerol-3-phosphate O-acyltransferase 2 (GPT2, P36148); Glycerol-3-phosphate O-acyltransferase 1 (SCT1, P32784); acyl-CoA:lyso-phospholipid acyltransferase (ALE1, Q08548); Probable 1-acyl-sn-glycerol-3-phosphate acyltransferase (SLC1, P33333); Lipase 4 (TGL4, P36165); Lysophosphatidic acid:oleoyl-CoA acyltransferase 1 (LOA1, Q06508); Lipase 5 (TGL5, Q12043); CDP-diacylglycerol--glycerol-3-phosphate 3-phosphatidyltransferase (PGS1, P25578); Phosphatidate cytidylyltransferase, mitochondrial (TAM41, P53230); Phosphatidylglycerophosphatase GEP4, mitochondrial (GEP4, P38812); Protein UPS1, mitochondrial (UPS1, Q05776); Mitochondrial distribution and morphology protein 34 (MDM34, P53083); Phosphatidate cytidylyltransferase (CDS1, P38221); Mitochondrial distribution and morphology protein 35 (MDM35, O60200); Maintenance of mitochondrial morphology protein 1 (MMM1, P41800); Mitochondrial distribution and morphology protein 10 (MDM10, P18409); Mitochondrial distribution and morphology protein 12 (MDM12, Q92328); Cardiolipin synthase (CMP-forming) (CRD1, Q07560); lipase Cldp1 (CENPK1137D_3078, N1P9W4); transacylase Taz1p (CENPK1137D_1833, N1NWI7)

Metabolites:
(2E)-Hexadecenoyl-CoA; 1-MLCL(0:0/16:0/16:0/16:0); 1-palmitoylglycerol 3-phosphate; 2-MLCL(16:0/16:0/16:0/0:0); CDP-DG(14:1(11Z)/15:1(9Z)); CDP-DG(16:0/16:0); CL(14:1(11Z)/15:1(9Z)/15:1(11Z)/22:1(11Z)); Coenzyme A; Cytidine monophosphate; Cytidine triphosphate; Glycerol 3-phosphate; Glycerone phosphate; Hydrogen Ion; NADP; NADPH; PA(14:1(11Z)/15:1(9Z)); PG(16:0/16:0); PGP(16:0/16:0); Palmityl-CoA; Phosphate; Pyrophosphate; Water

Description:
The biosynthesis of cardiolipin (CL) begins in the endoplasmic reticulum. Glycerone phosphate interacts with an NADPH resulting in the release of NADP and glycerol 3-phosphate. Glycerol 3-phosphate reacts with glycerol-3-phosphate O-acyltransferase resulting in the release of 1-acyl-sn-glycerol 3-phosphate (lysophosphatidic acid or LysoPA). The resulting compound reacts with an acyl-CoA via lysophosphatidate acyltransferase, resulting in the release of a phosphatidic acid (PA or 1,2-diacyl-sn-glycerol 3-phosphate). Phosphatidic acid is transported to the mitochondrial outer membrane. Once in, it gets transported into the mitochondrial inner membrane. The phosphatidic acid reacts with cytidine triphosphate through a phosphatidate cytidyltransferase resulting in the release of a CDP-diacylglycerol (CDP-DG). The resulting compound reacts with a glycerol 3-phosphate through a CDP-diacylglycerol-glycerol-3-phosphate 3-phosphatidyltransferase resulting in the release of cytidine monophosphate and phosphatidylglycerophosphate (PGP). PGP reacts with phosphatidylglycerophosphatase GEP4 resulting in the release of phosphatidylglycerol (PG). PG reacts with a CDP-DG through a cardiolipin synthase resulting in the release of CL and cytidine monophosphate. Cardiolipin remodelling begins with the removal of an acyl chain to form 1-monolysocardiolipin (1-MLCL) via the lipase Cld1p. This is followed by the enzyme Taz1p transferring an acyl chain from a phospholipid (e.g. phosphatidylcholine) to reform cardiolipin.